Glycine and Serine Metabolism in an organism or community that the file does not name
Subsystem of SRR9219888.asm1 (Gibbons-Lab/2021_microbiome_course_data), a genome-scale metabolic model of an organism or community that the file does not name. It holds 17 reactions and 30 genes.
The model file names no subsystems; reactions are grouped by the subsystem or pathway that their identifiers have in BiGG, VMH, KEGG or MetaCyc, so a group may be only a fragment of its pathway.

reaction | equation | compartment | EC | gene rule | PMID
4-hydroxy-L-threonine aldolase | 4-Hydroxy-L-threonine <-> Glycolaldehyde + Glycine | cytosol | - | k141_225_6 | -
Glycine hydroxymethyltransferase, reversible | L-Serine + 5,6,7,8-Tetrahydrofolate <-> Glycine + H2O + 5,10-Methylenetetrahydrofolate | cytosol | 2.1.2.1 | k141_265_83 or k141_305_32 | -
Glycine C-acetyltransferase | Acetyl-CoA + Glycine <-> L-2-Amino-3-oxobutanoate + CoA | cytosol | 2.3.1.29, 2.3.1.37 | k141_307_46 | -
(S)-alpha-hydroxyglutarate dehydrogenase | (S)-2-Hydroxyglutarate + NAD+ <-> 2-Oxoglutarate + H+ + NADH | cytosol | 1.1.1.272, 1.1.1.399 | k141_93_14 | -
D-serine dehydrogenase | NADP+ + D-Serine <-> 2-Aminomalonate semialdehyde + H+ + NADPH | cytosol | - | k141_302_39 | -
L-serine dehydrogenase | NADP+ + L-Serine <-> 2-Aminomalonate semialdehyde + H+ + NADPH | cytosol | 1.1.1.276 | k141_302_39 | -
Glycerate kinase | ATP + (R)-Glycerate -> D-Glycerate 2-phosphate + ADP + H+ | cytosol | 2.7.1.165, 2.7.1.31 | k141_121_26 or k141_273_1 or k141_43_4 | -
Homoserine dehydrogenase  NADH   irreversible | L-Aspartate 4-semialdehyde + H+ + NADH -> L-Homoserine + NAD+ | cytosol | 1.1.1.3 | k141_20_44 | -
Phosphoglycerate dehydrogenase | 3-Phospho-D-glycerate + NAD+ -> 3-Phosphohydroxypyruvate + H+ + NADH | cytosol | 1.1.1.95 | k141_238_20 or k141_297_62 or k141_93_14 or (k141_59_9 and k141_93_14) | -
Phosphoserine transaminase | 3-Phosphohydroxypyruvate + L-Glutamate -> 2-Oxoglutarate + O-Phospho-L-serine | cytosol | 2.6.1.52 | k141_45_2 | -
Phosphoserine phosphatase (L-serine) | H2O + O-Phospho-L-serine -> Phosphate + L-Serine | cytosol | 3.1.3.3 | k141_173_24 or k141_208_56 | -
L-serine deaminase | L-Serine -> Ammonium + Pyruvate | cytosol | 4.3.1.15, 4.3.1.17, 4.3.1.19 | k141_100_8 or k141_121_17 or k141_121_22 or k141_222_2 or k141_297_79 or k141_59_122 or (k141_297_79 and k141_59_122) | -
Phospho-L-serine phosphatase (periplasmic) | H2O + O-Phospho-L-serine -> Phosphate + L-Serine | periplasm | 3.1.3.3 | k141_268_35 or k141_72_17 | -
Sarcosine oxidase | H2O + O2 + Sarcosine -> Formaldehyde + Glycine + Hydrogen peroxide | cytosol | 1.5.3.1 | k141_220_21 or k141_265_86 | -
D-serine deaminase | D-Serine -> Ammonium + Pyruvate | cytosol | 4.3.1.18 | k141_164_10 or k141_59_122 | -
S-2-hydroxyglutarate oxidase | (S)-2-Hydroxyglutarate + O2 -> 2-Oxoglutarate + Hydrogen peroxide | cytosol | - | k141_150_3 | -
L-threonine dehydrogenase | NAD+ + L-Threonine -> L-2-Amino-3-oxobutanoate + H+ + NADH | cytosol | 1.1.1.103 | k141_261_11 or k141_307_47 | -

Genes: k141_225_6, k141_93_14, k141_302_39, k141_265_83, k141_305_32, k141_307_46, k141_121_26, k141_273_1, k141_43_4, k141_20_44, k141_238_20, k141_297_62, k141_59_9, k141_45_2, k141_173_24, k141_208_56, k141_268_35, k141_72_17, k141_220_21, k141_265_86, k141_164_10, k141_59_122, k141_100_8, k141_121_17, k141_121_22, k141_222_2, k141_297_79, k141_150_3, k141_261_11, k141_307_47